Cardiolipin Biosynthesis CL(8:0/21:0/23:0/24:0) (SMP0252861)

Organism: Homo sapiens
Category: Metabolite Pathway / Metabolic

Description:
Cardiolipin (CL) is an important component of the inner mitochondrial membrane where it constitutes about 20% of the total lipid composition. It is essential for the optimal function of numerous enzymes that are involved in mitochondrial energy metabolism (Wikipedia). Cardiolipin biosynthesis occurs mainly in the mitochondria, but there also exists an alternative synthesis route for CDP-diacylglycerol that takes place in the endoplasmic reticulum. This second route may supplement this pathway. All membrane-localized enzymes are coloured dark green in the image. First, dihydroxyacetone phosphate (or glycerone phosphate) from glycolysis is used by the cytosolic enzyme glycerol-3-phosphate dehydrogenase [NAD(+)] to synthesize sn-glycerol 3-phosphate. Second, the mitochondrial outer membrane enzyme glycerol-3-phosphate acyltransferase esterifies an acyl-group to the sn-1 position of sn-glycerol 3-phosphate to form 1-acyl-sn-glycerol 3-phosphate (lysophosphatidic acid or LPA). Third, the enzyme 1-acyl-sn-glycerol-3-phosphate acyltransferase converts LPA into phosphatidic acid (PA or 1,2-diacyl-sn-glycerol 3-phosphate) by esterifying an acyl-group to the sn-2 position of the glycerol backbone. PA is then transferred to the inner mitochondrial membrane to continue cardiolipin synthesis. Fourth, magnesium-dependent phosphatidate cytidylyltransferase catalyzes the conversion of PA into CDP-diacylglycerol. Fifth, CDP-diacylglycerol--glycerol-3-phosphate 3-phosphatidyltransferase synthesizes phosphatidylglycerophosphate (PGP). Sixth, phosphatidylglycerophosphatase and protein-tyrosine phosphatase dephosphorylates PGP to form phosphatidylglycerol (PG). Last, cardiolipin synthase catalyzes the synthesis of cardiolipin by transferring a phosphatidyl group from a second CDP-diacylglycerol to PG. It requires a divalent metal cation cofactor.

References:
PMID 16678169, PMID 21173190, PMID 22409430, PMID 18238778, PMID 16460752, PMID 24549054, PMID 7772607, PMID 14702039, PMID 17974005